Riboflavin, FMN and FAD metabolism in Sinorhizobium meliloti 1021
Subsystem of Sinorhizobium_meliloti_1021_SEED_model (yw595/SEED), a genome-scale metabolic model of Sinorhizobium meliloti 1021. It holds 8 reactions and 6 genes.

- 3 H2O + GTP => PPi + Formate + H+ + 2,5-Diamino-6-(5'-phosphoribosylamino)-4-pyrimidineone in the cytosol. GTP 7,8-8,9-dihydrolase (pyrophosphate-forming) (EC 3.5.4.25), encoded by peg.2196.
- H2O + H+ + 2,5-Diamino-6-(5'-phosphoribosylamino)-4-pyrimidineone => NH3 + 5-Amino-6--5-phosphoribosylaminouracil in the cytosol. 2,5-Diamino-6-hydroxy-4-(5-phosphoribosylamino)-pyrimidine (EC 3.5.4.26), encoded by peg.2504.
- NADP + 5-Amino-6--5-phosphoribitylaminouracil <=> NADPH + H+ + 5-Amino-6--5-phosphoribosylaminouracil in the cytosol. 5-amino-6-(5-phosphoribitylamino)uracil:NADP+ 1'-oxidoreductase (EC 1.1.1.193), encoded by peg.2504.
- D-Ribulose5-phosphate => Formate + H+ + 3-4-dihydroxy-2-butanone4-phosphate in the cytosol. 3,4-Dihydroxy-2-butanone 4-phosphate synthase (EC 4.1.99.12), encoded by peg.2196.
- 4--1-D-Ribitylamino-5-aminouracil + 3-4-dihydroxy-2-butanone4-phosphate <=> 2 H2O + Phosphate + H+ + 6-7-Dimethyl-8--1-D-ribityllumazine in the cytosol. 6,7-Dimethyl-8-(1-D-ribityl)lumazine:6,7-dimethyl-8-(1-D-ribityl) (EC 2.5.1.78), encoded by (peg.2509) or (peg.3515).
- 2 6-7-Dimethyl-8--1-D-ribityllumazine => Riboflavin + 4--1-D-Ribitylamino-5-aminouracil in the cytosol. 6,7-Dimethyl-8-(1-D-ribityl)lumazine:6,7-dimethyl-8-(1-D-ribityl) (EC 2.5.1.9), encoded by peg.2505.
- ATP + Riboflavin <=> ADP + FMN in the cytosol. ATP:riboflavin 5'-phosphotransferase (EC 2.7.1.26), encoded by peg.2090.
- ATP + FMN => PPi + FAD in the cytosol. ATP:FMN adenylyltransferase (EC 2.7.7.2), encoded by peg.2090.

Genes: peg.2505, peg.2196, peg.2509, peg.3515, peg.2504, peg.2090